One subsystem of 1898206.0 (lanl/friendlyNets), a genome-scale metabolic model of Spirochaetaceae bacterium: 8 reactions and 22 genes.
The model file names no subsystems; reactions are grouped by the subsystem or pathway that their identifiers have in BiGG, VMH, KEGG or MetaCyc, so a group may be only a fragment of its pathway.

- H+ + D-methylmalonyl-CoA -> CO2 + Propionyl-CoA in the cytosol. (S)-methylmalonyl-CoA carboxy-lyase (propanoyl-CoA-forming) (EC 4.1.1.41, 4.1.1.94, 7.2.4.3), encoded by UCF98716.1.
- CoA + 2-Oxobutyrate <-> Formate + Propionyl-CoA in the cytosol. propanoyl-CoA:formate C-propanoyltransferase (EC 2.3.1.-, 2.3.1.54), encoded by UCF98283.1 or UCF99595.1 or UCF97780.1.
- Phosphate + Propionyl-CoA <-> Propionyl phosphate + CoA in the cytosol. propanoyl-CoA:phosphate propanoyltransferase (EC 2.3.1.-, 2.3.1.222, 2.3.1.8), encoded by UCF99565.1.
- Propionate + ATP -> Propionyladenylate + PPi in the cytosol. ATP:propanoate adenylyltransferase (EC 6.2.1.1, 6.2.1.17), encoded by UCF98446.1.
- CoA + Propionyladenylate -> AMP + H+ + Propionyl-CoA in the cytosol. Propionyladenylate:CoA propionyltransferase (EC 6.2.1.1, 6.2.1.17), encoded by UCF98446.1 or UCF99704.1.
- ATP + CoA + Propionate -> ADP + Phosphate + Propionyl-CoA in the cytosol. Propanoate:CoA ligase (ADP-forming) (EC 6.2.1.13), encoded by UCF98446.1.
- 2-Oxopropanal + NADPH + H+ <-> Acetol + NADP in the cytosol. aldose reductase (methylglyoxal) (EC 1.1.1.-), encoded by UCG00061.1.
- Propanal + NADH + H+ <-> Optal + NAD in the cytosol. Propane-1,3-diol:NAD+ 1-oxidoreductase (EC 1.1.1.1, 1.1.1.202), encoded by UCF97761.1 or UCF97039.1 or UCF96398.1 or UCF98296.1 or UCF99608.1 or UCF95785.1 or UCF99552.1 or UCF99321.1 or UCF97544.1 or UCF97205.1 or UCF96798.1 or UCF98478.1 or UCF97804.1 or UCF98947.1.

Subsystem: Propanoate metabolism